Peptide metabolism in Mycoplasma pneumoniae 19294
Subsystem of AGORA2 Mycoplasma pneumoniae 19294, a genome-scale metabolic model of Mycoplasma pneumoniae 19294, version 2.01. It holds 18 reactions and 4 genes.
Reactions are grouped by the subsystem they have in other AGORA2 strains.

1. Hydrolysis of L-alanyl-L-aspartate, EC 3.4.11.23
   L-alanyl-L-aspartate + H2O ⇌ L-alanine + L-aspartate  (cytoplasm)
   Genes: map or B434_RS02585 or B434_RS00895 or B434_RS00315

2. Hydrolysis of L-alanyl-L-glutamine, EC 3.4.11.23
   L-alanyl-L-glutamine + H2O ⇌ L-alanine + L-glutamine  (cytoplasm)
   Genes: map or B434_RS02585 or B434_RS00895 or B434_RS00315

3. Hydrolysis of L-alanyl-L-glutamate, EC 3.4.11.23
   L-alanyl-L-glutamate + H2O ⇌ L-alanine + L-glutamate  (cytoplasm)
   Genes: map or B434_RS02585 or B434_RS00895 or B434_RS00315

4. Hydrolysis of L-alanylglycine, EC 3.4.11.23
   L-alanylglycine + H2O ⇌ L-alanine + Glycine  (cytoplasm)
   Genes: B434_RS02585 or map or B434_RS00895 or B434_RS00315

5. Hydrolysis of L-alanyl-L-histidine, EC 3.4.11.23
   L-alanyl-L-histidine + H2O ⇌ L-alanine + L-histidine  (cytoplasm)
   Genes: map or B434_RS02585 or B434_RS00895 or B434_RS00315

6. Hydrolysis of L-alanyl-L-leucine, EC 3.4.11.23
   L-alanyl-L-leucine + H2O ⇌ L-alanine + L-leucine  (cytoplasm)
   Genes: B434_RS02585 or map or B434_RS00895 or B434_RS00315

7. Hydrolysis of L-alanyl-L-threonine, EC 3.4.11.23
   L-alanyl-L-threonine + H2O ⇌ L-alanine + L-threonine  (cytoplasm)
   Genes: map or B434_RS02585 or B434_RS00895 or B434_RS00315

8. Hydrolysis of L-methionyl-L-alanine, EC 3.4.11.23
   H2O + L-methionyl-L-alanine ⇌ L-alanine + L-methionine  (cytoplasm)
   Genes: map or B434_RS02585 or B434_RS00895 or B434_RS00315

9. Hydrolysis of Glycyl-L-methionine, EC 3.4.11.23
   Glycyl-L-methionine + H2O ⇌ Glycine + L-methionine  (cytoplasm)
   Genes: B434_RS02585 or map or B434_RS00895 or B434_RS00315

10. Hydrolysis of Glycyl-L-asparagine, EC 3.4.11.23
   Glycyl-L-asparagine + H2O ⇌ L-asparagine + Glycine  (cytoplasm)
   Genes: B434_RS02585 or map or B434_RS00895 or B434_RS00315

11. Hydrolysis of Glycyl-L-aspartate, EC 3.4.11.23
   Glycyl-L-aspartate + H2O ⇌ L-aspartate + Glycine  (cytoplasm)
   Genes: B434_RS02585 or map or B434_RS00895 or B434_RS00315

12. Hydrolysis of Glycyl-L-glutamine, EC 3.4.11.23
   Glycyl-L-glutamine + H2O ⇌ L-glutamine + Glycine  (cytoplasm)
   Genes: map or B434_RS02585 or B434_RS00895 or B434_RS00315

13. Hydrolysis of Glycyl-L-glutamate, EC 3.4.11.23
   Glycyl-L-glutamate + H2O ⇌ L-glutamate + Glycine  (cytoplasm)
   Genes: B434_RS02585 or map or B434_RS00895 or B434_RS00315

14. Hydrolysis of Glycylleucine, EC 3.4.11.2
   Glycylleucine + H2O ⇌ Glycine + L-leucine  (cytoplasm)
   Genes: map or B434_RS02585 or B434_RS00895 or B434_RS00315

15. Hydrolysis of Glycylphenylalanine, EC 3.4.11.2
   Glycylphenylalanine + H2O ⇌ Glycine + L-phenylalanine  (cytoplasm)
   Genes: B434_RS02585 or map or B434_RS00895 or B434_RS00315

16. Hydrolysis of Prolylglycine, EC 3.4.13.18
   Glycylproline + H2O ⇌ Glycine + L-proline  (cytoplasm)
   Genes: map or B434_RS02585 or B434_RS00895 or B434_RS00315

17. Hydrolysis of Glycyl-L-tyrosine, EC 3.4.11.23
   Glycyl-L-tyrosine + H2O ⇌ Glycine + L-tyrosine  (cytoplasm)
   Genes: B434_RS02585 or map or B434_RS00895 or B434_RS00315

18. Gly-Cys aminopeptidase
   Gly-Cys + H2O → L-cysteine + Glycine  (cytoplasm)
   Genes: B434_RS02585 or map or B434_RS00895 or B434_RS00315